# Novobiocin biosynthesis - Acinetobacter baumannii ATCC 17978
KEGG pathway acb00401
Organism: Acinetobacter baumannii ATCC 17978 (Prokaryotes > Bacteria > other Gammaproteobacteria > Acinetobacter)
Projected from a reference pathway through KEGG orthologs, so not all of it need apply to this organism.
Class: Metabolism > Biosynthesis of other secondary metabolites

Reactions:
- L-Tyrosine <=> 3-(4-Hydroxyphenyl)pyruvate. L-Tyrosine + 2-Oxoglutarate <=> 3-(4-Hydroxyphenyl)pyruvate + L-Glutamate (R00734, EC 2.6.1.1, 2.6.1.57, 2.6.1.9). Catalysed by aspartate aminotransferase: A1S_2508; histidinol-phosphate aminotransferase: A1S_0688; aromatic-amino-acid transaminase: A1S_0071.
- Prephenate => 3-(4-Hydroxyphenyl)pyruvate. Prephenate + NAD+ <=> 3-(4-Hydroxyphenyl)pyruvate + CO2 + NADH + H+ (R01728, EC 1.3.1.12). Catalysed by cyclohexadieny/prephenate dehydrogenase / 3-phosphoshikimate 1-carboxyvinyltransferase: A1S_2276.
